Carbon fixation pathways in prokaryotes in Xanthomonas axonopodis pv. citrumelo F1
Subsystem of Path2Models BMID000000140225, a genome-scale metabolic model of Xanthomonas axonopodis pv. citrumelo F1. It holds 25 reactions and 45 genes.
The model assigns no subsystems; reactions are grouped by the KEGG pathway of their KEGG reaction, so a group may be only a fragment of its pathway. Arrows are two-way because the pipeline did not curate directions.

- ADP + phosphate + succinyl-CoA(5-) <=> CoA + succinate(2-) + ATP in the intracellular. Succinate:CoA ligase (ADP-forming) (EC 6.2.1.4, 6.2.1.5), encoded by XACM_3133 or XACM_3134. KEGG R00405.
- H(+) + succinate(2-) + FAD <=> H(+) + FADH2 + fumarate(2-) in the intracellular. Succinate:(acceptor) oxidoreductase (EC 1.3.5.1, 1.3.99.1), encoded by XACM_2182 or XACM_2183 or XACM_2184 or XACM_2186. KEGG R00408.
- H2O + fumarate(2-) <=> (S)-malate in the intracellular. (S)-malate hydro-lyase (fumarate-forming) (EC 4.2.1.2), encoded by XACM_1449 or XACM_1513. KEGG R01082.
- H(+) + NADH(2-) + oxaloacetate <=> NAD(+) + (S)-malate in the intracellular. (S)-malate:NAD+ oxidoreductase (EC 1.1.1.299, 1.1.1.37, 1.1.1.38), encoded by XACM_0988. KEGG R00342.
- succinyl-CoA(5-) + (S)-malate <=> (S)-malyl-CoA + succinate(2-) in the intracellular. succinyl-CoA:malate CoA-transferase (EC 2.8.3.-), encoded by XACM_3133 or XACM_3134. KEGG R00406.
- H(+) + NADH(2-) + acetoacetyl-CoA(4-) <=> (S)-3-hydroxybutanoyl-CoA(4-) + NAD(+) in the intracellular. (S)-3-Hydroxybutanoyl-CoA:NAD+ oxidoreductase (EC 1.1.1.157, 1.1.1.211, 1.1.1.35), encoded by XACM_1301 or XACM_2040. KEGG R01975.
- H2O + crotonoyl-CoA(4-) <=> (S)-3-hydroxybutanoyl-CoA(4-) in the intracellular. (S)-3-Hydroxybutanoyl-CoA hydro-lyase (EC 4.2.1.-, 4.2.1.116, 4.2.1.17, 4.2.1.55), encoded by XACM_1301 or XACM_1554. KEGG R03026.
- H(+) + NADH(2-) + (6R)-5,10-methylenetetrahydrofolate <=> 5-methyltetrahydrofolate(2-) + NAD(+) in the intracellular. 5-methyltetrahydrofolate:NAD+ oxidoreductase (EC 1.5.1.20), encoded by XACM_0317 or XACM_0787. KEGG R07168.
- H2O + cis-aconitate(3-) <=> isocitrate(3-) in the intracellular. isocitrate hydro-lyase (cis-aconitate-forming) (EC 4.2.1.3), encoded by XACM_1105 or XACM_1904 or XACM_1907. KEGG R01900.
- CO(2) + 2-oxoglutarate + NADPH <=> NADP(+) + isocitrate(3-) in the intracellular. Isocitrate:NADP+ oxidoreductase (decarboxylating) (EC 1.1.1.42), encoded by XACM_3737 or XACM_1027. KEGG R00267.
- H(+) + 3-oxopropanoate + NADPH <=> NADP(+) + 3-hydroxypropanoate in the intracellular. 3-hydroxypropionate:NADP+ oxidoreductase (EC 1.1.1.-, 1.1.1.298), encoded by XACM_0545. KEGG R09289.
- H(+) + malonyl-CoA(5-) + NADPH <=> CoA + 3-oxopropanoate + NADP(+) in the intracellular. 3-oxopropanoate:NADP+ oxidoreductase (CoA-malonylating) (EC 1.2.1.-, 1.2.1.18, 1.2.1.75), encoded by XACM_1295. KEGG R00740.
- (6R)-5,10-methylenetetrahydrofolate + NADP(+) <=> (6R)-5,10-methenyltetrahydrofolate + NADPH in the intracellular. 5,10-methylenetetrahydrofolate:NADP+ oxidoreductase (EC 1.5.1.5), encoded by XACM_2297. KEGG R01220.
- H2O + (6R)-5,10-methenyltetrahydrofolate <=> H(+) + 10-formyltetrahydrofolate(2-) in the intracellular. 5,10-Methenyltetrahydrofolate 5-hydrolase (decyclizing) (EC 3.5.4.9, 6.3.4.3), encoded by XACM_2297. KEGG R01655.
- ATP + formate + (6S)-5,6,7,8-tetrahydrofolate <=> 10-formyltetrahydrofolate(2-) + ADP + phosphate in the intracellular. Formate:tetrahydrofolate ligase (ADP-forming) (EC 3.5.4.9, 6.3.4.3), encoded by XACM_0505 or XACM_1212 or XACM_2893. KEGG R00943.
- H2O + cis-aconitate(3-) <=> citrate in the intracellular. citrate hydro-lyase (cis-aconitate-forming) (EC 4.2.1.3, 4.2.1.4), encoded by XACM_1105 or XACM_1904 or XACM_1907. KEGG R01325.
- CoA + citrate + ATP <=> acetyl-CoA(4-) + oxaloacetate + ADP + phosphate in the intracellular. acetyl-CoA:oxaloacetate C-acetyltransferase [(pro-S)-carboxymethyl-forming, ADP-phosphorylating] (EC 2.3.3.8, 4.1.3.6), encoded by XACM_3276. KEGG R00352.
- diphosphate(3-) + AMP + acetyl-CoA(4-) <=> CoA + acetate + ATP in the intracellular. Acetate:CoA ligase (AMP-forming) (EC 6.2.1.1), encoded by XACM_4049. KEGG R00235.
- CoA + acetoacetyl-CoA(4-) <=> 2 acetyl-CoA(4-) in the intracellular. Acetyl-CoA:acetyl-CoA C-acetyltransferase (EC 2.3.1.16, 2.3.1.9), encoded by XACM_0198 or XACM_1332. KEGG R00238.
- H(+) + malonyl-CoA(5-) + ADP + phosphate <=> acetyl-CoA(4-) + ATP + bicarbonate in the intracellular. Acetyl-CoA:carbon-dioxide ligase (ADP-forming) (EC 6.4.1.2), encoded by XACM_0523 or XACM_0525 or XACM_1393 or XACM_2655. KEGG R00742.
- H(+) + CO(2) + reduced ferredoxin + acetyl-CoA(4-) <=> CoA + oxidized ferredoxin + pyruvate in the intracellular. pyruvate:ferredoxin 2-oxidoreductase (CoA-acetylating) (EC 1.2.7.-, 1.2.7.1), encoded by XACM_0436 or XACM_0438 or XACM_0439 or XACM_0567 or XACM_1504 or XACM_3554 or XACM_3556. KEGG R01196.
- 2 H(+) + CO(2) + 2 reduced ferredoxin + succinyl-CoA(5-) <=> CoA + 2 oxidized ferredoxin + 2-oxoglutarate in the intracellular. 2-oxoglutarate:ferredoxin oxidoreductase (decarboxylating) (EC 1.2.7.3), encoded by XACM_1504 or XACM_1505 or XACM_1506 or XACM_3554. KEGG R01197.
- H2O + pyruvate + ATP <=> 2 H(+) + AMP + phosphoenolpyruvate + phosphate in the intracellular. ATP:pyruvate,water phosphotransferase (EC 2.7.9.2), encoded by XACM_2147 or XACM_3235. KEGG R00199.
- H(+) + oxaloacetate + phosphate <=> CO(2) + H2O + phosphoenolpyruvate in the intracellular. phosphate:oxaloacetate carboxy-lyase (adding phosphate;phosphoenolpyruvate-forming) (EC 4.1.1.31), encoded by XACM_0802. KEGG R00345.
- H2O + acryloyl-CoA(4-) <=> 3-hydroxypropanoyl-CoA(4-) in the intracellular. 3-Hydroxypropionyl-CoA hydro-lyase (EC 4.2.1.116, 4.2.1.17), encoded by XACM_1301. KEGG R03045.

Genes: XACM_4049, XACM_3133, XACM_3134, XACM_1449, XACM_1513, XACM_1105, XACM_1904, XACM_1907, XACM_0988, XACM_1301, XACM_2040, XACM_1554, XACM_0198, XACM_1332, XACM_0545, XACM_3737, XACM_1027, XACM_0802, XACM_2147, XACM_3235, XACM_0523, XACM_0525, XACM_1393, XACM_2655, XACM_1295, XACM_2182, XACM_2183, XACM_2184, XACM_2186, XACM_0317, XACM_0787, XACM_2297, XACM_0505, XACM_1212, XACM_2893, XACM_0436, XACM_0438, XACM_0439, XACM_0567, XACM_1504, XACM_3554, XACM_3556, XACM_3276, XACM_1505, XACM_1506